# Teichoic acid biosynthesis - Salmonella enterica subsp. enterica serovar Bareilly
KEGG pathway seeb00552
Organism: Salmonella enterica subsp. enterica serovar Bareilly (Prokaryotes > Bacteria > Enterobacteria > Salmonella)
Projected from a reference pathway through KEGG orthologs, so not all of it need apply to this organism.
Class: Metabolism > Glycan biosynthesis and metabolism

Teichoic acids (TAs) are a class of cell surface glycopolymers found in the cell wall of Gram-positive bacteria. They are anionic polymers consisting of glycerol phosphate (GroP) or ribitol phosphate (RboP) repeat units linked by phosphodiester bonds. There are two types of teichoic acids: wall teichoic acid (WTA), which is attached to peptidoglycan by a disaccharide linkage unit, and lipoteichoic acid (LTA), which is attached to the plasma membrane by the Glc-DAG anchor. The repat units of both WTA and LTA may further be modified by glycosyl residues and/or D-alanine esters, generating structural variations.

Reactions:
- di-trans,poly-cis-Undecaprenyl diphosphate => di-trans,poly-cis-Undecaprenyl phosphate. di-trans,poly-cis-Undecaprenyl diphosphate + H2O <=> di-trans,poly-cis-Undecaprenyl phosphate + Orthophosphate (R05627, EC 3.6.1.27). Catalysed by undecaprenyl-diphosphatase: SEEB0189_003845; undecaprenyl-diphosphatase: SEEB0189_015030.
- UDP-N-acetyl-D-glucosamine + di-trans,poly-cis-Undecaprenyl phosphate => N-Acetyl-alpha-D-glucosaminyl-diphospho-ditrans,octacis-undecaprenol. UDP-N-acetyl-D-glucosamine + di-trans,poly-cis-Undecaprenyl phosphate <=> N-Acetyl-alpha-D-glucosaminyl-diphospho-ditrans,octacis-undecaprenol + UMP (R12859, EC 2.7.8.33). Catalysed by UDP-GlcNAc:undecaprenyl-phosphate/decaprenyl-phosphate GlcNAc-1-phosphate transferase: SEEB0189_022745.
